Escherichia_16 (cgj-tang/MAMBO_MCMC_run): Glycerolipid metabolism
Organism: Escherichia coli 83972
3 reactions and 10 genes.
The model file names no subsystems; reactions are grouped by the subsystem or pathway that their identifiers have in BiGG, VMH, KEGG or MetaCyc, so a group may be only a fragment of its pathway.

reaction | equation | compartment | EC | gene rule | PMID
glycerol NAD 2 oxidoreductase | NAD + Glycerol <-> NADH + H+ + Glycerone | cytosol_0 | 1.1.1.6 | ((fig|525281.3.peg.2337) or (fig|525281.3.peg.3338)) or ((fig|525281.3.peg.3338) or (fig|525281.3.peg.2337)) | -
ATP:glycerol 3-phosphotransferase | ATP + Glycerol <-> ADP + H+ + Glycerol-3-phosphate | cytosol_0 | 2.7.1.30 | fig|525281.3.peg.3364 | -
Glycerol:NAD+ oxidoreductase | NAD + Glycerol <-> NADH + H+ + D-Glyceraldehyde | cytosol_0 | 1.1.1.-, 1.1.1.1, 1.1.1.21 | (fig|525281.3.peg.2267) or (fig|525281.3.peg.3416) or (fig|525281.3.peg.3046) or (fig|525281.3.peg.183) or (fig|525281.3.peg.1041) or (fig|525281.3.peg.1594) or (fig|525281.3.peg.2569) | -